Citric Acid Cycle in Escherichia coli (genome 562.14013)
Subsystem of BiGGr 562_14013, a genome-scale metabolic model of Escherichia coli (genome 562.14013). It holds 12 reactions and 21 genes.
The model file names no subsystems; reactions are grouped by the subsystem or pathway that their identifiers have in BiGG, VMH, KEGG or MetaCyc, so a group may be only a fragment of its pathway.

1. fumarate reductase, EC 1.3.99.1
   2-demethylmenaquinol-8 + fumarate(2-) → 2-demethylmenaquinone-8 + succinate(2-)  (cytosol)
   Genes: OPABBGCH_04097 and OPABBGCH_04098 and OPABBGCH_04096 and OPABBGCH_04095

2. succinyl-CoA synthetase (ADP-forming), EC 6.2.1.5
   ATP(4-) + coenzyme A(4-) + succinate(2-) ⇌ ADP(3-) + phosphate + succinyl-CoA(5-)  (cytosol)
   Genes: OPABBGCH_03106 and OPABBGCH_03107

3. fumarase, EC 4.2.1.2
   fumarate(2-) + H2O ⇌ (S)-malate(2-)  (cytosol)
   Genes: OPABBGCH_02008 or OPABBGCH_04132 or OPABBGCH_02009

4. Malate dehydrogenase (menaquinone 8 as acceptor)
   (S)-malate(2-) + menaquinone-8 → menaquinol-8 + oxaloacetate(2-)  (cytosol)
   Genes: OPABBGCH_01383

5. fumarate reductase
   fumarate(2-) + menaquinol-8 → menaquinone-8 + succinate(2-)  (cytosol)
   Genes: OPABBGCH_04097 and OPABBGCH_04098 and OPABBGCH_04096 and OPABBGCH_04095

6. citrate synthase, EC 2.3.3.1, 2.3.3.16, 2.3.3.3
   acetyl-CoA(4-) + H2O + oxaloacetate(2-) → citrate(3-) + coenzyme A(4-) + hydron  (cytosol)
   Genes: OPABBGCH_03115

7. Citrate lyase, EC 4.1.3.6
   citrate(3-) → acetate + oxaloacetate(2-)  (cytosol)
   Genes: OPABBGCH_03197 and OPABBGCH_03194 and OPABBGCH_03195 and OPABBGCH_03196

8. 2-Oxogluterate dehydrogenase, EC 1.2.1.52, 1.2.4.2, 1.8.1.4
   2-oxoglutarate(2-) + coenzyme A(4-) + NAD(1-) → CO2 + NADH(2-) + succinyl-CoA(5-)  (cytosol)
   Genes: OPABBGCH_03108 and OPABBGCH_03687 and OPABBGCH_03109

9. Malate dehydrogenase (ubiquinone 8 as acceptor)
   (S)-malate(2-) + ubiquinone-8 → oxaloacetate(2-) + ubiquinol-8  (cytosol)
   Genes: OPABBGCH_01383

10. malate oxidase, EC 1.1.5.4
   (S)-malate(2-) + dioxygen → hydrogen peroxide + oxaloacetate(2-)  (cytosol)

11. aconitase (half-reaction B, Isocitrate hydro-lyase), EC 4.2.1.3
   cis-aconitate(3-) + H2O ⇌ isocitrate(3-)  (cytosol)
   Genes: OPABBGCH_03685 or OPABBGCH_02371

12. isocitrate dehydrogenase (NADP), EC 1.1.1.42
   isocitrate(3-) + NADP(3-) ⇌ 2-oxoglutarate(2-) + CO2 + NADPH(4-)  (cytosol)
   Genes: OPABBGCH_02577